Model Exported from COBRA Toolbox (emilpaulitz/PCM): Water-water cycle (part 9 of 206)
Organism: an organism or community that the file does not name
4779 reactions and 70 genes.

218. photosystem II (PSII_h_EXP_1134), EC 1.10.3.9
   2 H2O, water [chloroplast] + 4 H+, proton [chloroplast] + 4 Photon [chloroplast] + 2 Plastoquinone-9 [chloroplast] + 0.00847227 prot_G00024 [chloroplast] + 0.00585607 prot_G00137 [chloroplast] + 0.00852701 prot_G00232 [chloroplast] + 0.0043989 prot_G00284 [chloroplast] + 0.00411388 prot_G00503 [chloroplast] + 0.00354605 prot_G00579 [chloroplast] + 0.00334461 prot_G00816 [chloroplast] + 0.00721216 prot_G01079 [chloroplast] + 0.0106338 prot_G01365 [chloroplast] + 0.0162694 prot_G01576 [chloroplast] + 0.0118793 prot_G01589 [chloroplast] + 0.0033811 prot_G01636 [chloroplast] + 0.014829 prot_G01779 [chloroplast] + 0.0144323 prot_P56761 [chloroplast] + 0.00342562 prot_P56779 [chloroplast] + 0.00150243 prot_P56781 [chloroplast] + 0.0025454 prot_P56782 [chloroplast] + 0.00239724 prot_P56790 [chloroplast] + 0.00163125 prot_P60129 [chloroplast] + 0.00139477 prot_P61839 [chloroplast] + 0.00161446 prot_P62095 [chloroplast] + 0.00152104 prot_P62100 [chloroplast] + 0.00138054 prot_P62109 [chloroplast] + 0.00172321 prot_P62113 [chloroplast] -> O2, oxygen [chloroplast] + 4 H+, proton [thylakoidLumen] + 2 Plastoquinol-9 [chloroplast]
   Genes: ATTanz_1_CG10300 and ATTanz_1_CG10430 and ATTanz_1_CG10730 and ATTanz_1_CG11040 and ATTanz_1_1G15490 and ATTanz_1_1G42390 and ATTanz_1_1G59910 and ATTanz_1_1G70640 and ATTanz_1_2G14190 and ATTanz_1_2G29960 and ATTanz_1_3G30260 and ATTanz_1_4G28350 and ATTanz_1_5G66040 and AtCg00070 and AtCg00080 and AtCg00220 and AtCg00270 and AtCg00300 and AtCg00550 and AtCg00560 and AtCg00570 and AtCg00580 and AtCg00690 and AtCg00700

219. photosystem II (PSII_h_EXP_1135), EC 1.10.3.9
   2 H2O, water [chloroplast] + 4 H+, proton [chloroplast] + 4 Photon [chloroplast] + 2 Plastoquinone-9 [chloroplast] + 0.00847227 prot_G00024 [chloroplast] + 0.00585607 prot_G00137 [chloroplast] + 0.00852701 prot_G00232 [chloroplast] + 0.0043989 prot_G00284 [chloroplast] + 0.00411388 prot_G00503 [chloroplast] + 0.00354605 prot_G00579 [chloroplast] + 0.00334461 prot_G00816 [chloroplast] + 0.00721216 prot_G01079 [chloroplast] + 0.0106338 prot_G01365 [chloroplast] + 0.0162694 prot_G01576 [chloroplast] + 0.0033811 prot_G01636 [chloroplast] + 0.0266649 prot_G01698 [chloroplast] + 0.0118793 prot_G01706 [chloroplast] + 0.0144323 prot_P56761 [chloroplast] + 0.00342562 prot_P56779 [chloroplast] + 0.00150243 prot_P56781 [chloroplast] + 0.0025454 prot_P56782 [chloroplast] + 0.00239724 prot_P56790 [chloroplast] + 0.00163125 prot_P60129 [chloroplast] + 0.00139477 prot_P61839 [chloroplast] + 0.00161446 prot_P62095 [chloroplast] + 0.00152104 prot_P62100 [chloroplast] + 0.00138054 prot_P62109 [chloroplast] + 0.00172321 prot_P62113 [chloroplast] -> O2, oxygen [chloroplast] + 4 H+, proton [thylakoidLumen] + 2 Plastoquinol-9 [chloroplast]
   Genes: ATTanz_1_CG10190 and ATTanz_1_CG10540 and ATTanz_1_CG10730 and ATTanz_1_CG11040 and ATTanz_1_1G15490 and ATTanz_1_1G42390 and ATTanz_1_1G59910 and ATTanz_1_1G70640 and ATTanz_1_2G14190 and ATTanz_1_2G29960 and ATTanz_1_3G30260 and ATTanz_1_4G28350 and ATTanz_1_5G66040 and AtCg00070 and AtCg00080 and AtCg00220 and AtCg00270 and AtCg00300 and AtCg00550 and AtCg00560 and AtCg00570 and AtCg00580 and AtCg00690 and AtCg00700

220. photosystem II (PSII_h_EXP_1136), EC 1.10.3.9
   2 H2O, water [chloroplast] + 4 H+, proton [chloroplast] + 4 Photon [chloroplast] + 2 Plastoquinone-9 [chloroplast] + 0.00847227 prot_G00024 [chloroplast] + 0.00585607 prot_G00137 [chloroplast] + 0.00852701 prot_G00232 [chloroplast] + 0.0043989 prot_G00284 [chloroplast] + 0.00411388 prot_G00503 [chloroplast] + 0.00354605 prot_G00579 [chloroplast] + 0.00334461 prot_G00816 [chloroplast] + 0.00721216 prot_G01079 [chloroplast] + 0.0106338 prot_G01365 [chloroplast] + 0.0118793 prot_G01575 [chloroplast] + 0.0162694 prot_G01576 [chloroplast] + 0.0266649 prot_G01619 [chloroplast] + 0.0033811 prot_G01740 [chloroplast] + 0.0144323 prot_P56761 [chloroplast] + 0.00342562 prot_P56779 [chloroplast] + 0.00150243 prot_P56781 [chloroplast] + 0.0025454 prot_P56782 [chloroplast] + 0.00239724 prot_P56790 [chloroplast] + 0.00163125 prot_P60129 [chloroplast] + 0.00139477 prot_P61839 [chloroplast] + 0.00161446 prot_P62095 [chloroplast] + 0.00152104 prot_P62100 [chloroplast] + 0.00138054 prot_P62109 [chloroplast] + 0.00172321 prot_P62113 [chloroplast] -> O2, oxygen [chloroplast] + 4 H+, proton [thylakoidLumen] + 2 Plastoquinol-9 [chloroplast]
   Genes: ATTanz_1_CG10110 and ATTanz_1_CG10500 and ATTanz_1_CG10730 and ATTanz_1_CG11160 and ATTanz_1_1G15490 and ATTanz_1_1G42390 and ATTanz_1_1G59910 and ATTanz_1_1G70640 and ATTanz_1_2G14190 and ATTanz_1_2G29960 and ATTanz_1_3G30260 and ATTanz_1_4G28350 and ATTanz_1_5G66040 and AtCg00070 and AtCg00080 and AtCg00220 and AtCg00270 and AtCg00300 and AtCg00550 and AtCg00560 and AtCg00570 and AtCg00580 and AtCg00690 and AtCg00700

221. photosystem II (PSII_h_EXP_1137), EC 1.10.3.9
   2 H2O, water [chloroplast] + 4 H+, proton [chloroplast] + 4 Photon [chloroplast] + 2 Plastoquinone-9 [chloroplast] + 0.00847227 prot_G00024 [chloroplast] + 0.00585607 prot_G00137 [chloroplast] + 0.00852701 prot_G00232 [chloroplast] + 0.0043989 prot_G00284 [chloroplast] + 0.00411388 prot_G00503 [chloroplast] + 0.00354605 prot_G00579 [chloroplast] + 0.00334461 prot_G00816 [chloroplast] + 0.00721216 prot_G01079 [chloroplast] + 0.0106338 prot_G01365 [chloroplast] + 0.0033811 prot_G01568 [chloroplast] + 0.0170967 prot_G01639 [chloroplast] + 0.0266649 prot_G01696 [chloroplast] + 0.0118793 prot_G01726 [chloroplast] + 0.0144323 prot_P56761 [chloroplast] + 0.00342562 prot_P56779 [chloroplast] + 0.00150243 prot_P56781 [chloroplast] + 0.0025454 prot_P56782 [chloroplast] + 0.00239724 prot_P56790 [chloroplast] + 0.00163125 prot_P60129 [chloroplast] + 0.00139477 prot_P61839 [chloroplast] + 0.00161446 prot_P62095 [chloroplast] + 0.00152104 prot_P62100 [chloroplast] + 0.00138054 prot_P62109 [chloroplast] + 0.00172321 prot_P62113 [chloroplast] -> O2, oxygen [chloroplast] + 4 H+, proton [thylakoidLumen] + 2 Plastoquinol-9 [chloroplast]
   Genes: ATTanz_1_CG10040 and ATTanz_1_CG10590 and ATTanz_1_CG10930 and ATTanz_1_CG10940 and ATTanz_1_1G15490 and ATTanz_1_1G42390 and ATTanz_1_1G59910 and ATTanz_1_1G70640 and ATTanz_1_2G14190 and ATTanz_1_2G29960 and ATTanz_1_3G30260 and ATTanz_1_4G28350 and ATTanz_1_5G66040 and AtCg00070 and AtCg00080 and AtCg00220 and AtCg00270 and AtCg00300 and AtCg00550 and AtCg00560 and AtCg00570 and AtCg00580 and AtCg00690 and AtCg00700

222. photosystem II (PSII_h_EXP_1138), EC 1.10.3.9
   2 H2O, water [chloroplast] + 4 H+, proton [chloroplast] + 4 Photon [chloroplast] + 2 Plastoquinone-9 [chloroplast] + 0.00847227 prot_G00024 [chloroplast] + 0.00585607 prot_G00137 [chloroplast] + 0.00852701 prot_G00232 [chloroplast] + 0.0043989 prot_G00284 [chloroplast] + 0.00411388 prot_G00503 [chloroplast] + 0.00354605 prot_G00579 [chloroplast] + 0.00334461 prot_G00816 [chloroplast] + 0.00721216 prot_G01079 [chloroplast] + 0.0106338 prot_G01365 [chloroplast] + 0.0033811 prot_G01568 [chloroplast] + 0.0170967 prot_G01639 [chloroplast] + 0.0118793 prot_G01706 [chloroplast] + 0.014829 prot_G01779 [chloroplast] + 0.0144323 prot_P56761 [chloroplast] + 0.00342562 prot_P56779 [chloroplast] + 0.00150243 prot_P56781 [chloroplast] + 0.0025454 prot_P56782 [chloroplast] + 0.00239724 prot_P56790 [chloroplast] + 0.00163125 prot_P60129 [chloroplast] + 0.00139477 prot_P61839 [chloroplast] + 0.00161446 prot_P62095 [chloroplast] + 0.00152104 prot_P62100 [chloroplast] + 0.00138054 prot_P62109 [chloroplast] + 0.00172321 prot_P62113 [chloroplast] -> O2, oxygen [chloroplast] + 4 H+, proton [thylakoidLumen] + 2 Plastoquinol-9 [chloroplast]
   Genes: ATTanz_1_CG10190 and ATTanz_1_CG10430 and ATTanz_1_CG10930 and ATTanz_1_CG10940 and ATTanz_1_1G15490 and ATTanz_1_1G42390 and ATTanz_1_1G59910 and ATTanz_1_1G70640 and ATTanz_1_2G14190 and ATTanz_1_2G29960 and ATTanz_1_3G30260 and ATTanz_1_4G28350 and ATTanz_1_5G66040 and AtCg00070 and AtCg00080 and AtCg00220 and AtCg00270 and AtCg00300 and AtCg00550 and AtCg00560 and AtCg00570 and AtCg00580 and AtCg00690 and AtCg00700

223. photosystem II (PSII_h_EXP_1139), EC 1.10.3.9
   2 H2O, water [chloroplast] + 4 H+, proton [chloroplast] + 4 Photon [chloroplast] + 2 Plastoquinone-9 [chloroplast] + 0.00847227 prot_G00024 [chloroplast] + 0.00585607 prot_G00137 [chloroplast] + 0.00852701 prot_G00232 [chloroplast] + 0.0043989 prot_G00284 [chloroplast] + 0.00411388 prot_G00503 [chloroplast] + 0.00354605 prot_G00579 [chloroplast] + 0.00334461 prot_G00816 [chloroplast] + 0.00721216 prot_G01079 [chloroplast] + 0.0106338 prot_G01365 [chloroplast] + 0.0033811 prot_G01568 [chloroplast] + 0.0118793 prot_G01575 [chloroplast] + 0.0266649 prot_G01619 [chloroplast] + 0.0170967 prot_G01639 [chloroplast] + 0.0144323 prot_P56761 [chloroplast] + 0.00342562 prot_P56779 [chloroplast] + 0.00150243 prot_P56781 [chloroplast] + 0.0025454 prot_P56782 [chloroplast] + 0.00239724 prot_P56790 [chloroplast] + 0.00163125 prot_P60129 [chloroplast] + 0.00139477 prot_P61839 [chloroplast] + 0.00161446 prot_P62095 [chloroplast] + 0.00152104 prot_P62100 [chloroplast] + 0.00138054 prot_P62109 [chloroplast] + 0.00172321 prot_P62113 [chloroplast] -> O2, oxygen [chloroplast] + 4 H+, proton [thylakoidLumen] + 2 Plastoquinol-9 [chloroplast]
   Genes: ATTanz_1_CG10110 and ATTanz_1_CG10500 and ATTanz_1_CG10930 and ATTanz_1_CG10940 and ATTanz_1_1G15490 and ATTanz_1_1G42390 and ATTanz_1_1G59910 and ATTanz_1_1G70640 and ATTanz_1_2G14190 and ATTanz_1_2G29960 and ATTanz_1_3G30260 and ATTanz_1_4G28350 and ATTanz_1_5G66040 and AtCg00070 and AtCg00080 and AtCg00220 and AtCg00270 and AtCg00300 and AtCg00550 and AtCg00560 and AtCg00570 and AtCg00580 and AtCg00690 and AtCg00700

224. photosystem II (PSII_h_EXP_114), EC 1.10.3.9
   2 H2O, water [chloroplast] + 4 H+, proton [chloroplast] + 4 Photon [chloroplast] + 2 Plastoquinone-9 [chloroplast] + 0.00847227 prot_G00024 [chloroplast] + 0.00585607 prot_G00137 [chloroplast] + 0.00852701 prot_G00232 [chloroplast] + 0.0043989 prot_G00284 [chloroplast] + 0.00411388 prot_G00503 [chloroplast] + 0.00354605 prot_G00579 [chloroplast] + 0.00334461 prot_G00816 [chloroplast] + 0.00721216 prot_G01079 [chloroplast] + 0.0106338 prot_G01365 [chloroplast] + 0.0033811 prot_G01568 [chloroplast] + 0.0266649 prot_G01698 [chloroplast] + 0.0118793 prot_G01761 [chloroplast] + 0.0167511 prot_G01767 [chloroplast] + 0.0144323 prot_P56761 [chloroplast] + 0.00342562 prot_P56779 [chloroplast] + 0.00150243 prot_P56781 [chloroplast] + 0.0025454 prot_P56782 [chloroplast] + 0.00239724 prot_P56790 [chloroplast] + 0.00163125 prot_P60129 [chloroplast] + 0.00139477 prot_P61839 [chloroplast] + 0.00161446 prot_P62095 [chloroplast] + 0.00152104 prot_P62100 [chloroplast] + 0.00138054 prot_P62109 [chloroplast] + 0.00172321 prot_P62113 [chloroplast] -> O2, oxygen [chloroplast] + 4 H+, proton [thylakoidLumen] + 2 Plastoquinol-9 [chloroplast]
   Genes: ATTanz_1_CG10540 and ATTanz_1_CG10940 and ATTanz_1_CG11350 and ATTanz_1_CG12230 and ATTanz_1_1G15490 and ATTanz_1_1G42390 and ATTanz_1_1G59910 and ATTanz_1_1G70640 and ATTanz_1_2G14190 and ATTanz_1_2G29960 and ATTanz_1_3G30260 and ATTanz_1_4G28350 and ATTanz_1_5G66040 and AtCg00070 and AtCg00080 and AtCg00220 and AtCg00270 and AtCg00300 and AtCg00550 and AtCg00560 and AtCg00570 and AtCg00580 and AtCg00690 and AtCg00700

225. photosystem II (PSII_h_EXP_1140), EC 1.10.3.9
   2 H2O, water [chloroplast] + 4 H+, proton [chloroplast] + 4 Photon [chloroplast] + 2 Plastoquinone-9 [chloroplast] + 0.00847227 prot_G00024 [chloroplast] + 0.00585607 prot_G00137 [chloroplast] + 0.00852701 prot_G00232 [chloroplast] + 0.0043989 prot_G00284 [chloroplast] + 0.00411388 prot_G00503 [chloroplast] + 0.00354605 prot_G00579 [chloroplast] + 0.00334461 prot_G00816 [chloroplast] + 0.00721216 prot_G01079 [chloroplast] + 0.0106338 prot_G01365 [chloroplast] + 0.0033811 prot_G01568 [chloroplast] + 0.0162694 prot_G01576 [chloroplast] + 0.0118793 prot_G01589 [chloroplast] + 0.0266649 prot_G01619 [chloroplast] + 0.0144323 prot_P56761 [chloroplast] + 0.00342562 prot_P56779 [chloroplast] + 0.00150243 prot_P56781 [chloroplast] + 0.0025454 prot_P56782 [chloroplast] + 0.00239724 prot_P56790 [chloroplast] + 0.00163125 prot_P60129 [chloroplast] + 0.00139477 prot_P61839 [chloroplast] + 0.00161446 prot_P62095 [chloroplast] + 0.00152104 prot_P62100 [chloroplast] + 0.00138054 prot_P62109 [chloroplast] + 0.00172321 prot_P62113 [chloroplast] -> O2, oxygen [chloroplast] + 4 H+, proton [thylakoidLumen] + 2 Plastoquinol-9 [chloroplast]
   Genes: ATTanz_1_CG10300 and ATTanz_1_CG10500 and ATTanz_1_CG10730 and ATTanz_1_CG10940 and ATTanz_1_1G15490 and ATTanz_1_1G42390 and ATTanz_1_1G59910 and ATTanz_1_1G70640 and ATTanz_1_2G14190 and ATTanz_1_2G29960 and ATTanz_1_3G30260 and ATTanz_1_4G28350 and ATTanz_1_5G66040 and AtCg00070 and AtCg00080 and AtCg00220 and AtCg00270 and AtCg00300 and AtCg00550 and AtCg00560 and AtCg00570 and AtCg00580 and AtCg00690 and AtCg00700

226. photosystem II (PSII_h_EXP_1141), EC 1.10.3.9
   2 H2O, water [chloroplast] + 4 H+, proton [chloroplast] + 4 Photon [chloroplast] + 2 Plastoquinone-9 [chloroplast] + 0.00847227 prot_G00024 [chloroplast] + 0.00585607 prot_G00137 [chloroplast] + 0.00852701 prot_G00232 [chloroplast] + 0.0043989 prot_G00284 [chloroplast] + 0.00411388 prot_G00503 [chloroplast] + 0.00354605 prot_G00579 [chloroplast] + 0.00334461 prot_G00816 [chloroplast] + 0.00721216 prot_G01079 [chloroplast] + 0.0106338 prot_G01365 [chloroplast] + 0.0118793 prot_G01575 [chloroplast] + 0.0162694 prot_G01576 [chloroplast] + 0.0033811 prot_G01636 [chloroplast] + 0.0266649 prot_G01696 [chloroplast] + 0.0144323 prot_P56761 [chloroplast] + 0.00342562 prot_P56779 [chloroplast] + 0.00150243 prot_P56781 [chloroplast] + 0.0025454 prot_P56782 [chloroplast] + 0.00239724 prot_P56790 [chloroplast] + 0.00163125 prot_P60129 [chloroplast] + 0.00139477 prot_P61839 [chloroplast] + 0.00161446 prot_P62095 [chloroplast] + 0.00152104 prot_P62100 [chloroplast] + 0.00138054 prot_P62109 [chloroplast] + 0.00172321 prot_P62113 [chloroplast] -> O2, oxygen [chloroplast] + 4 H+, proton [thylakoidLumen] + 2 Plastoquinol-9 [chloroplast]
   Genes: ATTanz_1_CG10110 and ATTanz_1_CG10590 and ATTanz_1_CG10730 and ATTanz_1_CG11040 and ATTanz_1_1G15490 and ATTanz_1_1G42390 and ATTanz_1_1G59910 and ATTanz_1_1G70640 and ATTanz_1_2G14190 and ATTanz_1_2G29960 and ATTanz_1_3G30260 and ATTanz_1_4G28350 and ATTanz_1_5G66040 and AtCg00070 and AtCg00080 and AtCg00220 and AtCg00270 and AtCg00300 and AtCg00550 and AtCg00560 and AtCg00570 and AtCg00580 and AtCg00690 and AtCg00700

227. photosystem II (PSII_h_EXP_1142), EC 1.10.3.9
   2 H2O, water [chloroplast] + 4 H+, proton [chloroplast] + 4 Photon [chloroplast] + 2 Plastoquinone-9 [chloroplast] + 0.00847227 prot_G00024 [chloroplast] + 0.00585607 prot_G00137 [chloroplast] + 0.00852701 prot_G00232 [chloroplast] + 0.0043989 prot_G00284 [chloroplast] + 0.00411388 prot_G00503 [chloroplast] + 0.00354605 prot_G00579 [chloroplast] + 0.00334461 prot_G00816 [chloroplast] + 0.00721216 prot_G01079 [chloroplast] + 0.0106338 prot_G01365 [chloroplast] + 0.0162694 prot_G01576 [chloroplast] + 0.0266649 prot_G01698 [chloroplast] + 0.0118793 prot_G01726 [chloroplast] + 0.0033811 prot_G01740 [chloroplast] + 0.0144323 prot_P56761 [chloroplast] + 0.00342562 prot_P56779 [chloroplast] + 0.00150243 prot_P56781 [chloroplast] + 0.0025454 prot_P56782 [chloroplast] + 0.00239724 prot_P56790 [chloroplast] + 0.00163125 prot_P60129 [chloroplast] + 0.00139477 prot_P61839 [chloroplast] + 0.00161446 prot_P62095 [chloroplast] + 0.00152104 prot_P62100 [chloroplast] + 0.00138054 prot_P62109 [chloroplast] + 0.00172321 prot_P62113 [chloroplast] -> O2, oxygen [chloroplast] + 4 H+, proton [thylakoidLumen] + 2 Plastoquinol-9 [chloroplast]
   Genes: ATTanz_1_CG10040 and ATTanz_1_CG10540 and ATTanz_1_CG10730 and ATTanz_1_CG11160 and ATTanz_1_1G15490 and ATTanz_1_1G42390 and ATTanz_1_1G59910 and ATTanz_1_1G70640 and ATTanz_1_2G14190 and ATTanz_1_2G29960 and ATTanz_1_3G30260 and ATTanz_1_4G28350 and ATTanz_1_5G66040 and AtCg00070 and AtCg00080 and AtCg00220 and AtCg00270 and AtCg00300 and AtCg00550 and AtCg00560 and AtCg00570 and AtCg00580 and AtCg00690 and AtCg00700

228. photosystem II (PSII_h_EXP_1143), EC 1.10.3.9
   2 H2O, water [chloroplast] + 4 H+, proton [chloroplast] + 4 Photon [chloroplast] + 2 Plastoquinone-9 [chloroplast] + 0.00847227 prot_G00024 [chloroplast] + 0.00585607 prot_G00137 [chloroplast] + 0.00852701 prot_G00232 [chloroplast] + 0.0043989 prot_G00284 [chloroplast] + 0.00411388 prot_G00503 [chloroplast] + 0.00354605 prot_G00579 [chloroplast] + 0.00334461 prot_G00816 [chloroplast] + 0.00721216 prot_G01079 [chloroplast] + 0.0106338 prot_G01365 [chloroplast] + 0.0033811 prot_G01568 [chloroplast] + 0.0162694 prot_G01576 [chloroplast] + 0.0106965 prot_G01588 [chloroplast] + 0.014829 prot_G01779 [chloroplast] + 0.0144323 prot_P56761 [chloroplast] + 0.00342562 prot_P56779 [chloroplast] + 0.00150243 prot_P56781 [chloroplast] + 0.0025454 prot_P56782 [chloroplast] + 0.00239724 prot_P56790 [chloroplast] + 0.00163125 prot_P60129 [chloroplast] + 0.00139477 prot_P61839 [chloroplast] + 0.00161446 prot_P62095 [chloroplast] + 0.00152104 prot_P62100 [chloroplast] + 0.00138054 prot_P62109 [chloroplast] + 0.00172321 prot_P62113 [chloroplast] -> O2, oxygen [chloroplast] + 4 H+, proton [thylakoidLumen] + 2 Plastoquinol-9 [chloroplast]
   Genes: ATTanz_1_CG10360 and ATTanz_1_CG10430 and ATTanz_1_CG10730 and ATTanz_1_CG10940 and ATTanz_1_1G15490 and ATTanz_1_1G42390 and ATTanz_1_1G59910 and ATTanz_1_1G70640 and ATTanz_1_2G14190 and ATTanz_1_2G29960 and ATTanz_1_3G30260 and ATTanz_1_4G28350 and ATTanz_1_5G66040 and AtCg00070 and AtCg00080 and AtCg00220 and AtCg00270 and AtCg00300 and AtCg00550 and AtCg00560 and AtCg00570 and AtCg00580 and AtCg00690 and AtCg00700

229. photosystem II (PSII_h_EXP_1144), EC 1.10.3.9
   2 H2O, water [chloroplast] + 4 H+, proton [chloroplast] + 4 Photon [chloroplast] + 2 Plastoquinone-9 [chloroplast] + 0.00847227 prot_G00024 [chloroplast] + 0.00585607 prot_G00137 [chloroplast] + 0.00852701 prot_G00232 [chloroplast] + 0.0043989 prot_G00284 [chloroplast] + 0.00411388 prot_G00503 [chloroplast] + 0.00354605 prot_G00579 [chloroplast] + 0.00334461 prot_G00816 [chloroplast] + 0.00721216 prot_G01079 [chloroplast] + 0.0106338 prot_G01365 [chloroplast] + 0.0162694 prot_G01576 [chloroplast] + 0.0266649 prot_G01619 [chloroplast] + 0.0033811 prot_G01636 [chloroplast] + 0.0118793 prot_G01706 [chloroplast] + 0.0144323 prot_P56761 [chloroplast] + 0.00342562 prot_P56779 [chloroplast] + 0.00150243 prot_P56781 [chloroplast] + 0.0025454 prot_P56782 [chloroplast] + 0.00239724 prot_P56790 [chloroplast] + 0.00163125 prot_P60129 [chloroplast] + 0.00139477 prot_P61839 [chloroplast] + 0.00161446 prot_P62095 [chloroplast] + 0.00152104 prot_P62100 [chloroplast] + 0.00138054 prot_P62109 [chloroplast] + 0.00172321 prot_P62113 [chloroplast] -> O2, oxygen [chloroplast] + 4 H+, proton [thylakoidLumen] + 2 Plastoquinol-9 [chloroplast]
   Genes: ATTanz_1_CG10190 and ATTanz_1_CG10500 and ATTanz_1_CG10730 and ATTanz_1_CG11040 and ATTanz_1_1G15490 and ATTanz_1_1G42390 and ATTanz_1_1G59910 and ATTanz_1_1G70640 and ATTanz_1_2G14190 and ATTanz_1_2G29960 and ATTanz_1_3G30260 and ATTanz_1_4G28350 and ATTanz_1_5G66040 and AtCg00070 and AtCg00080 and AtCg00220 and AtCg00270 and AtCg00300 and AtCg00550 and AtCg00560 and AtCg00570 and AtCg00580 and AtCg00690 and AtCg00700

230. photosystem II (PSII_h_EXP_1145), EC 1.10.3.9
   2 H2O, water [chloroplast] + 4 H+, proton [chloroplast] + 4 Photon [chloroplast] + 2 Plastoquinone-9 [chloroplast] + 0.00847227 prot_G00024 [chloroplast] + 0.00585607 prot_G00137 [chloroplast] + 0.00852701 prot_G00232 [chloroplast] + 0.0043989 prot_G00284 [chloroplast] + 0.00411388 prot_G00503 [chloroplast] + 0.00354605 prot_G00579 [chloroplast] + 0.00334461 prot_G00816 [chloroplast] + 0.00721216 prot_G01079 [chloroplast] + 0.0106338 prot_G01365 [chloroplast] + 0.0162694 prot_G01576 [chloroplast] + 0.0033811 prot_G01664 [chloroplast] + 0.0118793 prot_G01726 [chloroplast] + 0.014829 prot_G01779 [chloroplast] + 0.0144323 prot_P56761 [chloroplast] + 0.00342562 prot_P56779 [chloroplast] + 0.00150243 prot_P56781 [chloroplast] + 0.0025454 prot_P56782 [chloroplast] + 0.00239724 prot_P56790 [chloroplast] + 0.00163125 prot_P60129 [chloroplast] + 0.00139477 prot_P61839 [chloroplast] + 0.00161446 prot_P62095 [chloroplast] + 0.00152104 prot_P62100 [chloroplast] + 0.00138054 prot_P62109 [chloroplast] + 0.00172321 prot_P62113 [chloroplast] -> O2, oxygen [chloroplast] + 4 H+, proton [thylakoidLumen] + 2 Plastoquinol-9 [chloroplast]
   Genes: ATTanz_1_CG10040 and ATTanz_1_CG10430 and ATTanz_1_CG10730 and ATTanz_1_CG11260 and ATTanz_1_1G15490 and ATTanz_1_1G42390 and ATTanz_1_1G59910 and ATTanz_1_1G70640 and ATTanz_1_2G14190 and ATTanz_1_2G29960 and ATTanz_1_3G30260 and ATTanz_1_4G28350 and ATTanz_1_5G66040 and AtCg00070 and AtCg00080 and AtCg00220 and AtCg00270 and AtCg00300 and AtCg00550 and AtCg00560 and AtCg00570 and AtCg00580 and AtCg00690 and AtCg00700

231. photosystem II (PSII_h_EXP_1146), EC 1.10.3.9
   2 H2O, water [chloroplast] + 4 H+, proton [chloroplast] + 4 Photon [chloroplast] + 2 Plastoquinone-9 [chloroplast] + 0.00847227 prot_G00024 [chloroplast] + 0.00585607 prot_G00137 [chloroplast] + 0.00852701 prot_G00232 [chloroplast] + 0.0043989 prot_G00284 [chloroplast] + 0.00411388 prot_G00503 [chloroplast] + 0.00354605 prot_G00579 [chloroplast] + 0.00334461 prot_G00816 [chloroplast] + 0.00721216 prot_G01079 [chloroplast] + 0.0106338 prot_G01365 [chloroplast] + 0.0033811 prot_G01568 [chloroplast] + 0.0162694 prot_G01576 [chloroplast] + 0.0266649 prot_G01696 [chloroplast] + 0.0118793 prot_G01706 [chloroplast] + 0.0144323 prot_P56761 [chloroplast] + 0.00342562 prot_P56779 [chloroplast] + 0.00150243 prot_P56781 [chloroplast] + 0.0025454 prot_P56782 [chloroplast] + 0.00239724 prot_P56790 [chloroplast] + 0.00163125 prot_P60129 [chloroplast] + 0.00139477 prot_P61839 [chloroplast] + 0.00161446 prot_P62095 [chloroplast] + 0.00152104 prot_P62100 [chloroplast] + 0.00138054 prot_P62109 [chloroplast] + 0.00172321 prot_P62113 [chloroplast] -> O2, oxygen [chloroplast] + 4 H+, proton [thylakoidLumen] + 2 Plastoquinol-9 [chloroplast]
   Genes: ATTanz_1_CG10190 and ATTanz_1_CG10590 and ATTanz_1_CG10730 and ATTanz_1_CG10940 and ATTanz_1_1G15490 and ATTanz_1_1G42390 and ATTanz_1_1G59910 and ATTanz_1_1G70640 and ATTanz_1_2G14190 and ATTanz_1_2G29960 and ATTanz_1_3G30260 and ATTanz_1_4G28350 and ATTanz_1_5G66040 and AtCg00070 and AtCg00080 and AtCg00220 and AtCg00270 and AtCg00300 and AtCg00550 and AtCg00560 and AtCg00570 and AtCg00580 and AtCg00690 and AtCg00700

232. photosystem II (PSII_h_EXP_1147), EC 1.10.3.9
   2 H2O, water [chloroplast] + 4 H+, proton [chloroplast] + 4 Photon [chloroplast] + 2 Plastoquinone-9 [chloroplast] + 0.00847227 prot_G00024 [chloroplast] + 0.00585607 prot_G00137 [chloroplast] + 0.00852701 prot_G00232 [chloroplast] + 0.0043989 prot_G00284 [chloroplast] + 0.00411388 prot_G00503 [chloroplast] + 0.00354605 prot_G00579 [chloroplast] + 0.00334461 prot_G00816 [chloroplast] + 0.00721216 prot_G01079 [chloroplast] + 0.0106338 prot_G01365 [chloroplast] + 0.0033811 prot_G01568 [chloroplast] + 0.0170967 prot_G01639 [chloroplast] + 0.0266649 prot_G01698 [chloroplast] + 0.0118793 prot_G01726 [chloroplast] + 0.0144323 prot_P56761 [chloroplast] + 0.00342562 prot_P56779 [chloroplast] + 0.00150243 prot_P56781 [chloroplast] + 0.0025454 prot_P56782 [chloroplast] + 0.00239724 prot_P56790 [chloroplast] + 0.00163125 prot_P60129 [chloroplast] + 0.00139477 prot_P61839 [chloroplast] + 0.00161446 prot_P62095 [chloroplast] + 0.00152104 prot_P62100 [chloroplast] + 0.00138054 prot_P62109 [chloroplast] + 0.00172321 prot_P62113 [chloroplast] -> O2, oxygen [chloroplast] + 4 H+, proton [thylakoidLumen] + 2 Plastoquinol-9 [chloroplast]
   Genes: ATTanz_1_CG10040 and ATTanz_1_CG10540 and ATTanz_1_CG10930 and ATTanz_1_CG10940 and ATTanz_1_1G15490 and ATTanz_1_1G42390 and ATTanz_1_1G59910 and ATTanz_1_1G70640 and ATTanz_1_2G14190 and ATTanz_1_2G29960 and ATTanz_1_3G30260 and ATTanz_1_4G28350 and ATTanz_1_5G66040 and AtCg00070 and AtCg00080 and AtCg00220 and AtCg00270 and AtCg00300 and AtCg00550 and AtCg00560 and AtCg00570 and AtCg00580 and AtCg00690 and AtCg00700

233. photosystem II (PSII_h_EXP_1148), EC 1.10.3.9
   2 H2O, water [chloroplast] + 4 H+, proton [chloroplast] + 4 Photon [chloroplast] + 2 Plastoquinone-9 [chloroplast] + 0.00847227 prot_G00024 [chloroplast] + 0.00585607 prot_G00137 [chloroplast] + 0.00852701 prot_G00232 [chloroplast] + 0.0043989 prot_G00284 [chloroplast] + 0.00411388 prot_G00503 [chloroplast] + 0.00354605 prot_G00579 [chloroplast] + 0.00334461 prot_G00816 [chloroplast] + 0.00721216 prot_G01079 [chloroplast] + 0.0106338 prot_G01365 [chloroplast] + 0.0033811 prot_G01568 [chloroplast] + 0.0170967 prot_G01601 [chloroplast] + 0.0118793 prot_G01726 [chloroplast] + 0.014829 prot_G01779 [chloroplast] + 0.0144323 prot_P56761 [chloroplast] + 0.00342562 prot_P56779 [chloroplast] + 0.00150243 prot_P56781 [chloroplast] + 0.0025454 prot_P56782 [chloroplast] + 0.00239724 prot_P56790 [chloroplast] + 0.00163125 prot_P60129 [chloroplast] + 0.00139477 prot_P61839 [chloroplast] + 0.00161446 prot_P62095 [chloroplast] + 0.00152104 prot_P62100 [chloroplast] + 0.00138054 prot_P62109 [chloroplast] + 0.00172321 prot_P62113 [chloroplast] -> O2, oxygen [chloroplast] + 4 H+, proton [thylakoidLumen] + 2 Plastoquinol-9 [chloroplast]
   Genes: ATTanz_1_CG10040 and ATTanz_1_CG10430 and ATTanz_1_CG10940 and ATTanz_1_CG11030 and ATTanz_1_1G15490 and ATTanz_1_1G42390 and ATTanz_1_1G59910 and ATTanz_1_1G70640 and ATTanz_1_2G14190 and ATTanz_1_2G29960 and ATTanz_1_3G30260 and ATTanz_1_4G28350 and ATTanz_1_5G66040 and AtCg00070 and AtCg00080 and AtCg00220 and AtCg00270 and AtCg00300 and AtCg00550 and AtCg00560 and AtCg00570 and AtCg00580 and AtCg00690 and AtCg00700

234. photosystem II (PSII_h_EXP_1149), EC 1.10.3.9
   2 H2O, water [chloroplast] + 4 H+, proton [chloroplast] + 4 Photon [chloroplast] + 2 Plastoquinone-9 [chloroplast] + 0.00847227 prot_G00024 [chloroplast] + 0.00585607 prot_G00137 [chloroplast] + 0.00852701 prot_G00232 [chloroplast] + 0.0043989 prot_G00284 [chloroplast] + 0.00411388 prot_G00503 [chloroplast] + 0.00354605 prot_G00579 [chloroplast] + 0.00334461 prot_G00816 [chloroplast] + 0.00721216 prot_G01079 [chloroplast] + 0.0106338 prot_G01365 [chloroplast] + 0.0033811 prot_G01636 [chloroplast] + 0.0170967 prot_G01639 [chloroplast] + 0.0118793 prot_G01726 [chloroplast] + 0.014829 prot_G01779 [chloroplast] + 0.0144323 prot_P56761 [chloroplast] + 0.00342562 prot_P56779 [chloroplast] + 0.00150243 prot_P56781 [chloroplast] + 0.0025454 prot_P56782 [chloroplast] + 0.00239724 prot_P56790 [chloroplast] + 0.00163125 prot_P60129 [chloroplast] + 0.00139477 prot_P61839 [chloroplast] + 0.00161446 prot_P62095 [chloroplast] + 0.00152104 prot_P62100 [chloroplast] + 0.00138054 prot_P62109 [chloroplast] + 0.00172321 prot_P62113 [chloroplast] -> O2, oxygen [chloroplast] + 4 H+, proton [thylakoidLumen] + 2 Plastoquinol-9 [chloroplast]
   Genes: ATTanz_1_CG10040 and ATTanz_1_CG10430 and ATTanz_1_CG10930 and ATTanz_1_CG11040 and ATTanz_1_1G15490 and ATTanz_1_1G42390 and ATTanz_1_1G59910 and ATTanz_1_1G70640 and ATTanz_1_2G14190 and ATTanz_1_2G29960 and ATTanz_1_3G30260 and ATTanz_1_4G28350 and ATTanz_1_5G66040 and AtCg00070 and AtCg00080 and AtCg00220 and AtCg00270 and AtCg00300 and AtCg00550 and AtCg00560 and AtCg00570 and AtCg00580 and AtCg00690 and AtCg00700

235. photosystem II (PSII_h_EXP_115), EC 1.10.3.9
   2 H2O, water [chloroplast] + 4 H+, proton [chloroplast] + 4 Photon [chloroplast] + 2 Plastoquinone-9 [chloroplast] + 0.00847227 prot_G00024 [chloroplast] + 0.00585607 prot_G00137 [chloroplast] + 0.00852701 prot_G00232 [chloroplast] + 0.0043989 prot_G00284 [chloroplast] + 0.00411388 prot_G00503 [chloroplast] + 0.00354605 prot_G00579 [chloroplast] + 0.00334461 prot_G00816 [chloroplast] + 0.00721216 prot_G01079 [chloroplast] + 0.0106338 prot_G01365 [chloroplast] + 0.0170967 prot_G01639 [chloroplast] + 0.0266649 prot_G01698 [chloroplast] + 0.0118793 prot_G01761 [chloroplast] + 0.0033811 prot_G01765 [chloroplast] + 0.0144323 prot_P56761 [chloroplast] + 0.00342562 prot_P56779 [chloroplast] + 0.00150243 prot_P56781 [chloroplast] + 0.0025454 prot_P56782 [chloroplast] + 0.00239724 prot_P56790 [chloroplast] + 0.00163125 prot_P60129 [chloroplast] + 0.00139477 prot_P61839 [chloroplast] + 0.00161446 prot_P62095 [chloroplast] + 0.00152104 prot_P62100 [chloroplast] + 0.00138054 prot_P62109 [chloroplast] + 0.00172321 prot_P62113 [chloroplast] -> O2, oxygen [chloroplast] + 4 H+, proton [thylakoidLumen] + 2 Plastoquinol-9 [chloroplast]
   Genes: ATTanz_1_CG10540 and ATTanz_1_CG10930 and ATTanz_1_CG11360 and ATTanz_1_CG12230 and ATTanz_1_1G15490 and ATTanz_1_1G42390 and ATTanz_1_1G59910 and ATTanz_1_1G70640 and ATTanz_1_2G14190 and ATTanz_1_2G29960 and ATTanz_1_3G30260 and ATTanz_1_4G28350 and ATTanz_1_5G66040 and AtCg00070 and AtCg00080 and AtCg00220 and AtCg00270 and AtCg00300 and AtCg00550 and AtCg00560 and AtCg00570 and AtCg00580 and AtCg00690 and AtCg00700

236. photosystem II (PSII_h_EXP_1150), EC 1.10.3.9
   2 H2O, water [chloroplast] + 4 H+, proton [chloroplast] + 4 Photon [chloroplast] + 2 Plastoquinone-9 [chloroplast] + 0.00847227 prot_G00024 [chloroplast] + 0.00585607 prot_G00137 [chloroplast] + 0.00852701 prot_G00232 [chloroplast] + 0.0043989 prot_G00284 [chloroplast] + 0.00411388 prot_G00503 [chloroplast] + 0.00354605 prot_G00579 [chloroplast] + 0.00334461 prot_G00816 [chloroplast] + 0.00721216 prot_G01079 [chloroplast] + 0.0106338 prot_G01365 [chloroplast] + 0.0118793 prot_G01575 [chloroplast] + 0.0162694 prot_G01576 [chloroplast] + 0.0033811 prot_G01740 [chloroplast] + 0.014829 prot_G01779 [chloroplast] + 0.0144323 prot_P56761 [chloroplast] + 0.00342562 prot_P56779 [chloroplast] + 0.00150243 prot_P56781 [chloroplast] + 0.0025454 prot_P56782 [chloroplast] + 0.00239724 prot_P56790 [chloroplast] + 0.00163125 prot_P60129 [chloroplast] + 0.00139477 prot_P61839 [chloroplast] + 0.00161446 prot_P62095 [chloroplast] + 0.00152104 prot_P62100 [chloroplast] + 0.00138054 prot_P62109 [chloroplast] + 0.00172321 prot_P62113 [chloroplast] -> O2, oxygen [chloroplast] + 4 H+, proton [thylakoidLumen] + 2 Plastoquinol-9 [chloroplast]
   Genes: ATTanz_1_CG10110 and ATTanz_1_CG10430 and ATTanz_1_CG10730 and ATTanz_1_CG11160 and ATTanz_1_1G15490 and ATTanz_1_1G42390 and ATTanz_1_1G59910 and ATTanz_1_1G70640 and ATTanz_1_2G14190 and ATTanz_1_2G29960 and ATTanz_1_3G30260 and ATTanz_1_4G28350 and ATTanz_1_5G66040 and AtCg00070 and AtCg00080 and AtCg00220 and AtCg00270 and AtCg00300 and AtCg00550 and AtCg00560 and AtCg00570 and AtCg00580 and AtCg00690 and AtCg00700

237. photosystem II (PSII_h_EXP_1151), EC 1.10.3.9
   2 H2O, water [chloroplast] + 4 H+, proton [chloroplast] + 4 Photon [chloroplast] + 2 Plastoquinone-9 [chloroplast] + 0.00847227 prot_G00024 [chloroplast] + 0.00585607 prot_G00137 [chloroplast] + 0.00852701 prot_G00232 [chloroplast] + 0.0043989 prot_G00284 [chloroplast] + 0.00411388 prot_G00503 [chloroplast] + 0.00354605 prot_G00579 [chloroplast] + 0.00334461 prot_G00816 [chloroplast] + 0.00721216 prot_G01079 [chloroplast] + 0.0106338 prot_G01365 [chloroplast] + 0.0162694 prot_G01576 [chloroplast] + 0.0266649 prot_G01619 [chloroplast] + 0.0118793 prot_G01726 [chloroplast] + 0.0033811 prot_G01740 [chloroplast] + 0.0144323 prot_P56761 [chloroplast] + 0.00342562 prot_P56779 [chloroplast] + 0.00150243 prot_P56781 [chloroplast] + 0.0025454 prot_P56782 [chloroplast] + 0.00239724 prot_P56790 [chloroplast] + 0.00163125 prot_P60129 [chloroplast] + 0.00139477 prot_P61839 [chloroplast] + 0.00161446 prot_P62095 [chloroplast] + 0.00152104 prot_P62100 [chloroplast] + 0.00138054 prot_P62109 [chloroplast] + 0.00172321 prot_P62113 [chloroplast] -> O2, oxygen [chloroplast] + 4 H+, proton [thylakoidLumen] + 2 Plastoquinol-9 [chloroplast]
   Genes: ATTanz_1_CG10040 and ATTanz_1_CG10500 and ATTanz_1_CG10730 and ATTanz_1_CG11160 and ATTanz_1_1G15490 and ATTanz_1_1G42390 and ATTanz_1_1G59910 and ATTanz_1_1G70640 and ATTanz_1_2G14190 and ATTanz_1_2G29960 and ATTanz_1_3G30260 and ATTanz_1_4G28350 and ATTanz_1_5G66040 and AtCg00070 and AtCg00080 and AtCg00220 and AtCg00270 and AtCg00300 and AtCg00550 and AtCg00560 and AtCg00570 and AtCg00580 and AtCg00690 and AtCg00700

238. photosystem II (PSII_h_EXP_1152), EC 1.10.3.9
   2 H2O, water [chloroplast] + 4 H+, proton [chloroplast] + 4 Photon [chloroplast] + 2 Plastoquinone-9 [chloroplast] + 0.00847227 prot_G00024 [chloroplast] + 0.00585607 prot_G00137 [chloroplast] + 0.00852701 prot_G00232 [chloroplast] + 0.0043989 prot_G00284 [chloroplast] + 0.00411388 prot_G00503 [chloroplast] + 0.00354605 prot_G00579 [chloroplast] + 0.00334461 prot_G00816 [chloroplast] + 0.00721216 prot_G01079 [chloroplast] + 0.0106338 prot_G01365 [chloroplast] + 0.0118793 prot_G01575 [chloroplast] + 0.0162694 prot_G01576 [chloroplast] + 0.0033811 prot_G01636 [chloroplast] + 0.0266649 prot_G01698 [chloroplast] + 0.0144323 prot_P56761 [chloroplast] + 0.00342562 prot_P56779 [chloroplast] + 0.00150243 prot_P56781 [chloroplast] + 0.0025454 prot_P56782 [chloroplast] + 0.00239724 prot_P56790 [chloroplast] + 0.00163125 prot_P60129 [chloroplast] + 0.00139477 prot_P61839 [chloroplast] + 0.00161446 prot_P62095 [chloroplast] + 0.00152104 prot_P62100 [chloroplast] + 0.00138054 prot_P62109 [chloroplast] + 0.00172321 prot_P62113 [chloroplast] -> O2, oxygen [chloroplast] + 4 H+, proton [thylakoidLumen] + 2 Plastoquinol-9 [chloroplast]
   Genes: ATTanz_1_CG10110 and ATTanz_1_CG10540 and ATTanz_1_CG10730 and ATTanz_1_CG11040 and ATTanz_1_1G15490 and ATTanz_1_1G42390 and ATTanz_1_1G59910 and ATTanz_1_1G70640 and ATTanz_1_2G14190 and ATTanz_1_2G29960 and ATTanz_1_3G30260 and ATTanz_1_4G28350 and ATTanz_1_5G66040 and AtCg00070 and AtCg00080 and AtCg00220 and AtCg00270 and AtCg00300 and AtCg00550 and AtCg00560 and AtCg00570 and AtCg00580 and AtCg00690 and AtCg00700

239. photosystem II (PSII_h_EXP_1153), EC 1.10.3.9
   2 H2O, water [chloroplast] + 4 H+, proton [chloroplast] + 4 Photon [chloroplast] + 2 Plastoquinone-9 [chloroplast] + 0.00847227 prot_G00024 [chloroplast] + 0.00585607 prot_G00137 [chloroplast] + 0.00852701 prot_G00232 [chloroplast] + 0.0043989 prot_G00284 [chloroplast] + 0.00411388 prot_G00503 [chloroplast] + 0.00354605 prot_G00579 [chloroplast] + 0.00334461 prot_G00816 [chloroplast] + 0.00721216 prot_G01079 [chloroplast] + 0.0106338 prot_G01365 [chloroplast] + 0.0033811 prot_G01568 [chloroplast] + 0.0118793 prot_G01575 [chloroplast] + 0.0170967 prot_G01639 [chloroplast] + 0.014829 prot_G01779 [chloroplast] + 0.0144323 prot_P56761 [chloroplast] + 0.00342562 prot_P56779 [chloroplast] + 0.00150243 prot_P56781 [chloroplast] + 0.0025454 prot_P56782 [chloroplast] + 0.00239724 prot_P56790 [chloroplast] + 0.00163125 prot_P60129 [chloroplast] + 0.00139477 prot_P61839 [chloroplast] + 0.00161446 prot_P62095 [chloroplast] + 0.00152104 prot_P62100 [chloroplast] + 0.00138054 prot_P62109 [chloroplast] + 0.00172321 prot_P62113 [chloroplast] -> O2, oxygen [chloroplast] + 4 H+, proton [thylakoidLumen] + 2 Plastoquinol-9 [chloroplast]
   Genes: ATTanz_1_CG10110 and ATTanz_1_CG10430 and ATTanz_1_CG10930 and ATTanz_1_CG10940 and ATTanz_1_1G15490 and ATTanz_1_1G42390 and ATTanz_1_1G59910 and ATTanz_1_1G70640 and ATTanz_1_2G14190 and ATTanz_1_2G29960 and ATTanz_1_3G30260 and ATTanz_1_4G28350 and ATTanz_1_5G66040 and AtCg00070 and AtCg00080 and AtCg00220 and AtCg00270 and AtCg00300 and AtCg00550 and AtCg00560 and AtCg00570 and AtCg00580 and AtCg00690 and AtCg00700

240. photosystem II (PSII_h_EXP_1154), EC 1.10.3.9
   2 H2O, water [chloroplast] + 4 H+, proton [chloroplast] + 4 Photon [chloroplast] + 2 Plastoquinone-9 [chloroplast] + 0.00847227 prot_G00024 [chloroplast] + 0.00585607 prot_G00137 [chloroplast] + 0.00852701 prot_G00232 [chloroplast] + 0.0043989 prot_G00284 [chloroplast] + 0.00411388 prot_G00503 [chloroplast] + 0.00354605 prot_G00579 [chloroplast] + 0.00334461 prot_G00816 [chloroplast] + 0.00721216 prot_G01079 [chloroplast] + 0.0106338 prot_G01365 [chloroplast] + 0.0033811 prot_G01568 [chloroplast] + 0.0266649 prot_G01619 [chloroplast] + 0.0170967 prot_G01639 [chloroplast] + 0.0118793 prot_G01726 [chloroplast] + 0.0144323 prot_P56761 [chloroplast] + 0.00342562 prot_P56779 [chloroplast] + 0.00150243 prot_P56781 [chloroplast] + 0.0025454 prot_P56782 [chloroplast] + 0.00239724 prot_P56790 [chloroplast] + 0.00163125 prot_P60129 [chloroplast] + 0.00139477 prot_P61839 [chloroplast] + 0.00161446 prot_P62095 [chloroplast] + 0.00152104 prot_P62100 [chloroplast] + 0.00138054 prot_P62109 [chloroplast] + 0.00172321 prot_P62113 [chloroplast] -> O2, oxygen [chloroplast] + 4 H+, proton [thylakoidLumen] + 2 Plastoquinol-9 [chloroplast]
   Genes: ATTanz_1_CG10040 and ATTanz_1_CG10500 and ATTanz_1_CG10930 and ATTanz_1_CG10940 and ATTanz_1_1G15490 and ATTanz_1_1G42390 and ATTanz_1_1G59910 and ATTanz_1_1G70640 and ATTanz_1_2G14190 and ATTanz_1_2G29960 and ATTanz_1_3G30260 and ATTanz_1_4G28350 and ATTanz_1_5G66040 and AtCg00070 and AtCg00080 and AtCg00220 and AtCg00270 and AtCg00300 and AtCg00550 and AtCg00560 and AtCg00570 and AtCg00580 and AtCg00690 and AtCg00700